Valine, leucine and isoleucine degradation in Candidatus Moranella endobia PCVAL
Subsystem of Path2Models BMID000000142445, a genome-scale metabolic model of Candidatus Moranella endobia PCVAL. It holds 4 reactions and 3 genes.
The model assigns no subsystems; reactions are grouped by the KEGG pathway of their KEGG reaction, so a group may be only a fragment of its pathway. Arrows are two-way because the pipeline did not curate directions.

- 2 H(+) + (S)-3-methyl-2-oxovalerate + Thiamine diphosphate ⇌ CO(2) + 2-Methyl-1-hydroxybutyl-TPP in the intracellular. R07603 (EC 1.2.4.4), encoded by MPC_025.
- H(+) + [Dihydrolipoyllysine-residue (2-methylpropanoyl)transferase] S-(2-methylbutanoyl)dihydrolipoyllysine + Thiamine diphosphate ⇌ 2-Methyl-1-hydroxybutyl-TPP + Enzyme N6-(lipoyl)lysine in the intracellular. R07604 (EC 1.2.4.4), encoded by MPC_025.
- H(+) + NADH(2-) + Enzyme N6-(lipoyl)lysine ⇌ dihydrolipoylprotein + NAD(+) in the intracellular. enzyme N6-(dihydrolipoyl)lysine:NAD+ oxidoreductase (EC 1.8.1.4), encoded by MPC_025 or MPC_023 or MPC_024.
- dihydrolipoylprotein + 2-methylbutanoyl-CoA ⇌ CoA + [Dihydrolipoyllysine-residue (2-methylpropanoyl)transferase] S-(2-methylbutanoyl)dihydrolipoyllysine in the intracellular. (S)-2-methylbutanoyl-CoA:enzyme N6-(dihydrolipoyl)lysine S-(2-methylbutanoyl)transferase (EC 2.3.1.168), encoded by MPC_025.